# Phosphonate and phosphinate metabolism - Rippkaea orientalis PCC 8802
KEGG pathway cyh00440
Organism: Rippkaea orientalis PCC 8802 (Prokaryotes > Bacteria > Cyanobacteriota > Rippkaea)
Genes are placed on KEGG's reference pathway by orthology. The organism may not use every step.
Class: Metabolism > Metabolism of other amino acids

Reactions:
  Methylphosphonate => alpha-D-Ribose 1-methylphosphonate 5-triphosphate. ATP + Methylphosphonate <=> alpha-D-Ribose 1-methylphosphonate 5-triphosphate + Adenine (R10185, EC 2.7.8.37). Catalysed by alpha-D-ribose 1-methylphosphonate 5-triphosphate synthase subunit PhnL: Cyan8802_3838; alpha-D-ribose 1-methylphosphonate 5-triphosphate synthase subunit PhnI: Cyan8802_1003; alpha-D-ribose 1-methylphosphonate 5-triphosphate synthase subunit PhnH: Cyan8802_1002; alpha-D-ribose 1-methylphosphonate 5-triphosphate synthase subunit PhnG: Cyan8802_1001.
  alpha-D-Ribose 1-methylphosphonate 5-triphosphate => alpha-D-Ribose 1-methylphosphonate 5-phosphate. alpha-D-Ribose 1-methylphosphonate 5-triphosphate + H2O <=> alpha-D-Ribose 1-methylphosphonate 5-phosphate + Diphosphate (R10186, EC 3.6.1.63). Catalysed by alpha-D-ribose 1-methylphosphonate 5-triphosphate diphosphatase: Cyan8802_3905.
  alpha-D-Ribose 1-methylphosphonate 5-phosphate => Methane + alpha-D-Ribose 1,2-cyclic phosphate 5-phosphate. alpha-D-Ribose 1-methylphosphonate 5-phosphate + S-Adenosyl-L-methionine + Reduced acceptor <=> alpha-D-Ribose 1,2-cyclic phosphate 5-phosphate + Methane + L-Methionine + 5'-Deoxyadenosine + Acceptor (R10204, EC 4.7.1.1). Catalysed by alpha-D-ribose 1-methylphosphonate 5-phosphate C-P lyase: Cyan8802_3840.
